One subsystem of AGORA2 Escherichia coli KTE2, a genome-scale metabolic model of Escherichia coli KTE2, version 2.01: 20 reactions and 16 genes.

reaction | equation | compartment | EC | gene rule | PMID
1-deoxy-D-xylulose 5-phosphate synthase | Glyceraldehyde 3-phosphate + H+ + Pyruvate -> CO2 + 1-deoxy-D-xylulose 5-phosphate | cytosol | 4.1.3.37 | 1169324.3.1126.peg | -
1-deoxy-D-xylulose reductoisomerase, reversible | 1-deoxy-D-xylulose 5-phosphate + H+ + NADPH <-> 2-C-methyl-D-erythritol 4-phosphate + NADP+ | cytosol | 1.1.1.267 | WCA_RS16890 or WP_000811923.1 | -
2-C-methyl-D-erythritol 4-phosphate cytidylyltransferase | 2-C-methyl-D-erythritol 4-phosphate + CTP + H+ -> 4-(cytidine 5-diphospho)-2-C-methyl-D-erythritol + Diphosphate | cytosol | 2.7.7.60 | WCA_RS02995 or WP_000246141.1 | -
4-(cytidine 5-diphospho)-2-C-methyl-D-erythritol kinase | 4-(cytidine 5-diphospho)-2-C-methyl-D-erythritol + ATP -> 2-phospho-4-(cytidine 5-diphospho)-2-C-methyl-D-erythritol + ADP + H+ | cytosol | 2.7.1.148 | WCA_RS14260 | -
2-C-methyl-D-erythritol 2,4-cyclodiphosphate synthase | 2-phospho-4-(cytidine 5-diphospho)-2-C-methyl-D-erythritol -> 2-C-methyl-D-erythritol 2,4-cyclodiphosphate + CMP | cytosol | 4.6.1.12 | WCA_RS03000 or WP_001219242.1 | -
2C-methyl-D-erythritol 2,4 cyclodiphosphate dehydratase | 2-C-methyl-D-erythritol 2,4-cyclodiphosphate + NADH -> 1-hydroxy-2-methyl-2-(E)-butenyl 4-diphosphate + H2O + NAD+ | cytosol | 1.17.7.1 | WCA_RS04100 | -
1-hydroxy-2-methyl-2-(E)-butenyl 4-diphosphate reductase (dmpp) | 1-hydroxy-2-methyl-2-(E)-butenyl 4-diphosphate + H+ + NADH -> Dimethylallyl diphosphate + H2O + NAD+ | cytosol | 1.17.1.2 | WCA_RS17580 or WP_001166395.1 | -
Dimethylallyl-diphosphate:aspulvinone-E dimethylallyltransferase | Aspulvinone E + 2 Dimethylallyl diphosphate <-> Aspulvinone H + 2 Diphosphate | cytosol | - | WCA_RS19665 | -
4-hydroxy-3-methylbut-2-enyl diphosphate reductase (NADP), reversible | 1-hydroxy-2-methyl-2-(E)-butenyl 4-diphosphate + H+ + NADPH <-> Dimethylallyl diphosphate + H2O + NADP+ | cytosol | 1.17.1.2 | WCA_RS17580 or WP_001166395.1 | -
dimethylallyl-diphosphate:leachianone-G 2-dimethylallyltransferase | Dimethylallyl diphosphate + Leachianone G <-> Diphosphate + Sophoraflavanone G | cytosol | - | WCA_RS19035 | -
dimethylallyl-diphosphate:naringenin 8-dimethylallyltransferase | Dimethylallyl diphosphate + Naringenin <-> Flavaprenin + Diphosphate | cytosol | - | WCA_RS20310 | -
1-hydroxy-2-methyl-2-(E)-butenyl 4-diphosphate reductase (ipdp) | 1-hydroxy-2-methyl-2-(E)-butenyl 4-diphosphate + H+ + NADH -> H2O + Isopentenyl diphosphate + NAD+ | cytosol | 1.17.1.2 | WCA_RS17580 or WP_001166395.1 | -
geranylgeranyltranstransferase | 2-trans,6-trans,10-trans-geranylgeranyl diphosphate(3-) + Isopentenyl diphosphate -> all-trans-Pentaprenyl diphosphate + Diphosphate | cytosol | 2.5.1.81 | WCA_RS00390 | -
trans-pentaprenyltranstransferase | Isopentenyl diphosphate + all-trans-Pentaprenyl diphosphate -> all-trans-Hexaprenyl diphosphate + Diphosphate | cytosol | 2.5.1.90 | WCA_RS00390 | -
trans-hexaprenyltranstransferase | all-trans-Hexaprenyl diphosphate + Isopentenyl diphosphate -> all-trans-Heptaprenyl diphosphate + Diphosphate | cytosol | 2.5.1.30 | WCA_RS00390 | -
all-trans-Heptaprenyltransferase | all-trans-Heptaprenyl diphosphate + Isopentenyl diphosphate -> all-trans-Octaprenyl diphosphate + Diphosphate | cytosol | 2.5.1.90 | WCA_RS00390 | -
prenyl transferase | Farnesyl diphosphate + 4 Isopentenyl diphosphate -> all-trans-Heptaprenyl diphosphate + 4 Diphosphate | cytosol | 2.5.1.30 | - | -
isopentenyl-diphosphateNAD(P)+ oxidoreductase | 1-hydroxy-2-methyl-2-(E)-butenyl 4-diphosphate + H+ + NADPH -> H2O + Isopentenyl diphosphate + NADP+ | cytosol | 1.17.1.2 | WCA_RS17580 or WP_001166395.1 | -
S-prenyl-L-cysteine:oxygen oxidoreductase | H2O + O2 + Prenyl-L-cysteine -> L-cysteine + Hydrogen peroxide + Prenal | cytosol | - | WP_001305659.1 | -
solanesyl-diphosphate:4-hydroxybenzoate nonaprenyltransferase | 4-hydroxybenzoate + all-trans-Nonaprenyl diphosphate; solanesyl diphosphate <-> Nonaprenyl-4-hydroxybenzoate + Diphosphate | cytosol | - | WCA_RS19665 | -

Subsystem: Terpenoid backbone biosynthesis